Organism: Homo sapiens
Category: Metabolite Pathway / Metabolic

Summary
A triglyceride (TG, triacylglycerol, TAG, or triacylglyceride) is an ester derived from glycerol and three fatty acids. Triglycerides are the main constituents of body fat in humans and other animals, as well as vegetable fat. They are also present in the blood to enable the bidirectional transference of adipose fat and blood glucose from the liver, and are a major component of human skin oils. (Wikipedia) De novo biosynthesis of triglycerides is also known as the phosphatidic acid pathway, and it is mainly associated with the liver and adipose tissue. All membrane-localized enzymes are coloured dark green in the image. First, dihydroxyacetone phosphate (or glycerone phosphate) from glycolysis is used by the cytosolic enzyme glycerol-3-phosphate dehydrogenase [NAD(+)] to synthesize sn-glycerol 3-phosphate. Second, the mitochondrial outer membrane enzyme glycerol-3-phosphate acyltransferase esterifies an acyl-group to the sn-1 position of sn-glycerol 3-phosphate to form 1-acyl-sn-glycerol 3-phosphate (lysophosphatidic acid or LPA). The next three steps are localized to the endoplasmic reticulum membrane. The enzyme 1-acyl-sn-glycerol-3-phosphate acyltransferase converts LPA into phosphatidic acid (1,2-diacyl-sn-glycerol 3-phosphate) by esterifying an acyl-group to the sn-2 position of the glycerol backbone. Next, magnesium-dependent phosphatidate phosphatase catalyzes the conversion of phosphatidic acid into diacylglycerol. Last, the enzyme diacylglycerol O-acyltransferase synthesizes triacylglycerol from diacylglycerol and a fatty acyl-CoA.

Reactions
1. NADH + Dihydroxyacetone phosphate + Hydrogen Ion => NAD + Glycerol 3-phosphate; catalyst: Glycerol-3-phosphate dehydrogenase [NAD(+)], cytoplasmic (GPD1)
2. Eicosanoyl-CoA + Glycerol 3-phosphate => Coenzyme A + LPA(20:0/0:0); catalyst: Glycerol-3-phosphate acyltransferase 1, mitochondrial (GPAM)
3. LPA(20:0/0:0) + Palmitoleyl-CoA => Coenzyme A + PA(20:0/16:1(9Z)); catalyst: 1-acyl-sn-glycerol-3-phosphate acyltransferase alpha (AGPAT1)
4. PA(20:0/16:1(9Z)) + Water => DG(20:0/16:1(9Z)/0:0) + Phosphate; catalyst: Phosphatidate phosphatase LPIN1 (LPIN1)
5. Tetracosanoyl-CoA + DG(20:0/16:1(9Z)/0:0) => Coenzyme A + TG(20:0/16:1(9Z)/24:0); catalyst: Diacylglycerol O-acyltransferase 1 (DGAT1)

Linked pathways
Glycolysis via Dihydroxyacetone phosphate

Proteins
Glycerol-3-phosphate acyltransferase 1, mitochondrial (GPAM, Q9HCL2); Glycerol-3-phosphate dehydrogenase [NAD(+)], cytoplasmic (GPD1, P21695); 1-acyl-sn-glycerol-3-phosphate acyltransferase alpha (AGPAT1, Q99943); Diacylglycerol O-acyltransferase 1 (DGAT1, O75907); Phosphatidate phosphatase LPIN1 (LPIN1, Q14693)

Metabolites
Coenzyme A; DG(20:0/16:1(9Z)/0:0); Dihydroxyacetone phosphate; Eicosanoyl-CoA; Glycerol 3-phosphate; Hydrogen Ion; LPA(20:0/0:0); NAD; NADH; PA(20:0/16:1(9Z)); Palmitoleyl-CoA; Phosphate; TG(20:0/16:1(9Z)/24:0); Tetracosanoyl-CoA; Water

References
PMID 18238778, PMID 21873652, PMID 16214399, PMID 8944226, PMID 24549054, PMID 7772607, PMID 14702039, PMID 17974005

Pathway: De Novo Triacylglycerol Biosynthesis TG(20:0/16:1(9Z)/24:0) (SMP0019046, PW019921)